One subsystem of Andres (Talon-Jost/SynCom), a genome-scale metabolic model of an organism or community that the file does not name: 4 reactions and 24 genes.

1. 3-aminopropanal:NAD+ oxidoreductase, EC 1.2.1.19, 1.5.1.35
   2 H+ + NADH + beta-Alanine <-> H2O + NAD + 3-Aminopropanal  (cytosol)
   Genes: gnl_DSMZ_unitig_0_quiver_consensus_1266793_1265372 or gnl_DSMZ_unitig_0_quiver_consensus_1271596_1270181 or gnl_DSMZ_unitig_0_quiver_consensus_2336076_2337554 or gnl_DSMZ_unitig_0_quiver_consensus_240730_242166 or gnl_DSMZ_unitig_0_quiver_consensus_2675802_2677316 or gnl_DSMZ_unitig_0_quiver_consensus_3129301_3130752 or gnl_DSMZ_unitig_0_quiver_consensus_3474489_3475952 or gnl_DSMZ_unitig_0_quiver_consensus_3929091_3930542 or gnl_DSMZ_unitig_0_quiver_consensus_398703_397282 or gnl_DSMZ_unitig_0_quiver_consensus_4062040_4060589 or gnl_DSMZ_unitig_0_quiver_consensus_4098407_4096932 or gnl_DSMZ_unitig_0_quiver_consensus_4192410_4190968 or gnl_DSMZ_unitig_0_quiver_consensus_4339104_4340543 or gnl_DSMZ_unitig_0_quiver_consensus_5575875_5574460 or gnl_DSMZ_unitig_0_quiver_consensus_5932850_5931411 or gnl_DSMZ_unitig_0_quiver_consensus_6231957_6233459 or gnl_DSMZ_unitig_0_quiver_consensus_6529508_6530965 or gnl_DSMZ_unitig_0_quiver_consensus_6630116_6631471 or gnl_DSMZ_unitig_0_quiver_consensus_6859512_6858040

2. Putrescine:oxygen oxidoreductase (deaminating), EC 1.4.3.22
   H2O + O2 + Putrescine -> H2O2 + NH3 + 4-Aminobutanal  (cytosol)

3. 4-aminobutanal:NAD+ 1-oxidoreductase, EC 1.2.1.19, 1.5.1.35
   H2O + NAD + 4-Aminobutanal -> 2 H+ + NADH + GABA  (cytosol)
   Genes: gnl_DSMZ_unitig_0_quiver_consensus_1266793_1265372 or gnl_DSMZ_unitig_0_quiver_consensus_1271596_1270181 or gnl_DSMZ_unitig_0_quiver_consensus_2336076_2337554 or gnl_DSMZ_unitig_0_quiver_consensus_240730_242166 or gnl_DSMZ_unitig_0_quiver_consensus_2675802_2677316 or gnl_DSMZ_unitig_0_quiver_consensus_3129301_3130752 or gnl_DSMZ_unitig_0_quiver_consensus_3474543_3475964 or gnl_DSMZ_unitig_0_quiver_consensus_3929091_3930542 or gnl_DSMZ_unitig_0_quiver_consensus_398718_397255 or gnl_DSMZ_unitig_0_quiver_consensus_4062040_4060589 or gnl_DSMZ_unitig_0_quiver_consensus_4098407_4096932 or gnl_DSMZ_unitig_0_quiver_consensus_4192410_4190968 or gnl_DSMZ_unitig_0_quiver_consensus_4339104_4340543 or gnl_DSMZ_unitig_0_quiver_consensus_5575875_5574460 or gnl_DSMZ_unitig_0_quiver_consensus_5932829_5931387 or gnl_DSMZ_unitig_0_quiver_consensus_6231957_6233459 or gnl_DSMZ_unitig_0_quiver_consensus_6529508_6530965 or gnl_DSMZ_unitig_0_quiver_consensus_6630116_6631471 or gnl_DSMZ_unitig_0_quiver_consensus_6859512_6858040

4. 1-pyrroline dehydrogenase, EC 1.2.1.19, 1.5.1.35
   2 H2O + NAD + 1-Pyrroline -> 2 H+ + NADH + GABA  (cytosol)
   Genes: gnl_DSMZ_unitig_0_quiver_consensus_1266793_1265372 or gnl_DSMZ_unitig_0_quiver_consensus_1271596_1270181 or gnl_DSMZ_unitig_0_quiver_consensus_2336076_2337554 or gnl_DSMZ_unitig_0_quiver_consensus_240730_242166 or gnl_DSMZ_unitig_0_quiver_consensus_2675802_2677316 or gnl_DSMZ_unitig_0_quiver_consensus_3129301_3130752 or gnl_DSMZ_unitig_0_quiver_consensus_3474543_3475964 or gnl_DSMZ_unitig_0_quiver_consensus_3929091_3930542 or gnl_DSMZ_unitig_0_quiver_consensus_398718_397255 or gnl_DSMZ_unitig_0_quiver_consensus_4098407_4096932 or gnl_DSMZ_unitig_0_quiver_consensus_4192404_4190944 or gnl_DSMZ_unitig_0_quiver_consensus_4339104_4340543 or gnl_DSMZ_unitig_0_quiver_consensus_5575893_5574448 or gnl_DSMZ_unitig_0_quiver_consensus_5932829_5931387 or gnl_DSMZ_unitig_0_quiver_consensus_6231957_6233459 or gnl_DSMZ_unitig_0_quiver_consensus_6529508_6530965 or gnl_DSMZ_unitig_0_quiver_consensus_6859512_6858040

Genes: gnl_DSMZ_unitig_0_quiver_consensus_1266793_1265372, gnl_DSMZ_unitig_0_quiver_consensus_1271596_1270181, gnl_DSMZ_unitig_0_quiver_consensus_2336076_2337554, gnl_DSMZ_unitig_0_quiver_consensus_240730_242166, gnl_DSMZ_unitig_0_quiver_consensus_2675802_2677316, gnl_DSMZ_unitig_0_quiver_consensus_3129301_3130752, gnl_DSMZ_unitig_0_quiver_consensus_3474489_3475952, gnl_DSMZ_unitig_0_quiver_consensus_3929091_3930542, gnl_DSMZ_unitig_0_quiver_consensus_398703_397282, gnl_DSMZ_unitig_0_quiver_consensus_4062040_4060589, gnl_DSMZ_unitig_0_quiver_consensus_4098407_4096932, gnl_DSMZ_unitig_0_quiver_consensus_4192410_4190968, gnl_DSMZ_unitig_0_quiver_consensus_4339104_4340543, gnl_DSMZ_unitig_0_quiver_consensus_5575875_5574460, gnl_DSMZ_unitig_0_quiver_consensus_5932850_5931411, gnl_DSMZ_unitig_0_quiver_consensus_6231957_6233459, gnl_DSMZ_unitig_0_quiver_consensus_6529508_6530965, gnl_DSMZ_unitig_0_quiver_consensus_6630116_6631471, gnl_DSMZ_unitig_0_quiver_consensus_6859512_6858040, gnl_DSMZ_unitig_0_quiver_consensus_3474543_3475964, gnl_DSMZ_unitig_0_quiver_consensus_398718_397255, gnl_DSMZ_unitig_0_quiver_consensus_5932829_5931387, gnl_DSMZ_unitig_0_quiver_consensus_4192404_4190944, gnl_DSMZ_unitig_0_quiver_consensus_5575893_5574448

Subsystem: putrescine degradation IV